Organism: Homo sapiens
Category: Metabolic

Summary:
A triglyceride (TG, triacylglycerol, TAG, or triacylglyceride) is an ester derived from glycerol and three fatty acids. Triglycerides are the main constituents of body fat in humans and other animals, as well as vegetable fat. They are also present in the blood to enable the bidirectional transference of adipose fat and blood glucose from the liver, and are a major component of human skin oils. (Wikipedia) De novo biosynthesis of triglycerides is also known as the phosphatidic acid pathway, and it is mainly associated with the liver and adipose tissue. All membrane-localized enzymes are coloured dark green in the image. First, dihydroxyacetone phosphate (or glycerone phosphate) from glycolysis is used by the cytosolic enzyme glycerol-3-phosphate dehydrogenase [NAD(+)] to synthesize sn-glycerol 3-phosphate. Second, the mitochondrial outer membrane enzyme glycerol-3-phosphate acyltransferase esterifies an acyl-group to the sn-1 position of sn-glycerol 3-phosphate to form 1-acyl-sn-glycerol 3-phosphate (lysophosphatidic acid or LPA). The next three steps are localized to the endoplasmic reticulum membrane. The enzyme 1-acyl-sn-glycerol-3-phosphate acyltransferase converts LPA into phosphatidic acid (1,2-diacyl-sn-glycerol 3-phosphate) by esterifying an acyl-group to the sn-2 position of the glycerol backbone. Next, magnesium-dependent phosphatidate phosphatase catalyzes the conversion of phosphatidic acid into diacylglycerol. Last, the enzyme diacylglycerol O-acyltransferase synthesizes triacylglycerol from diacylglycerol and a fatty acyl-CoA.

Reactions:
1. NADH + Dihydroxyacetone phosphate + Hydrogen Ion => NAD + Glycerol 3-phosphate; catalysed by Glycerol-3-phosphate dehydrogenase [NAD(+)], cytoplasmic (GPD1)
2. Docosanoyl-CoA + Glycerol 3-phosphate => Coenzyme A + LPA(22:0/0:0); catalysed by Glycerol-3-phosphate acyltransferase 1, mitochondrial (GPAM)
3. Stearoyl-CoA + LPA(22:0/0:0) => Coenzyme A + PA(22:0/18:0); catalysed by 1-acyl-sn-glycerol-3-phosphate acyltransferase alpha (AGPAT1)
4. Water + PA(22:0/18:0) => DG(22:0/18:0/0:0) + Phosphate; catalysed by Phosphatidate phosphatase LPIN1 (LPIN1)
5. Osbondoyl-CoA + DG(22:0/18:0/0:0) => Coenzyme A + TG(22:0/18:0/22:5(4Z,7Z,10Z,13Z,16Z)); catalysed by Diacylglycerol O-acyltransferase 1 (DGAT1)

Linked pathways:
Glycolysis via Dihydroxyacetone phosphate

Proteins:
Glycerol-3-phosphate acyltransferase 1, mitochondrial (GPAM, Q9HCL2); Glycerol-3-phosphate dehydrogenase [NAD(+)], cytoplasmic (GPD1, P21695); 1-acyl-sn-glycerol-3-phosphate acyltransferase alpha (AGPAT1, Q99943); Diacylglycerol O-acyltransferase 1 (DGAT1, O75907); Phosphatidate phosphatase LPIN1 (LPIN1, Q14693)

Metabolites:
Coenzyme A; DG(22:0/18:0/0:0); Dihydroxyacetone phosphate; Docosanoyl-CoA; Glycerol 3-phosphate; Hydrogen Ion; LPA(22:0/0:0); NAD; NADH; Osbondoyl-CoA; PA(22:0/18:0); Phosphate; Stearoyl-CoA; TG(22:0/18:0/22:5(4Z,7Z,10Z,13Z,16Z)); Water

References:
PMID 18238778, PMID 21873652, PMID 16214399, PMID 8944226, PMID 24549054, PMID 7772607, PMID 14702039, PMID 17974005

Pathway: De Novo Triacylglycerol Biosynthesis TG(22:0/18:0/22:5(4Z,7Z,10Z,13Z,16Z)) (SMP0019559, PW020434)